AGORA2 Streptococcus mutans TCI 177: genome-scale metabolic model of Streptococcus mutans TCI 177 (version 2.01)
AGORA2 reconstructs the metabolism of human-associated microbes: drafts from KBase/ModelSEED refined with the DEMETER pipeline (Heinken et al. 2023, PMID 36658342).

The model has 1369 reactions, 1334 metabolites and 819 genes. Metabolites by compartment: cytosol 1188, extracellular space 146.

Subsystems (reactions, genes):
- Exchange/demand reaction: 158, 120
- Transport, extracellular: 137, 91
- Glycerophospholipid metabolism: 128, 37
- Fatty acid synthesis: 116, 7
- Cell wall biosynthesis: 60, 32
- Nucleotide interconversion: 49, 48
- Glycolysis/gluconeogenesis: 32, 54
- Folate metabolism: 27, 27
- Xenobiotics metabolism: 27, 17
- Valine, leucine, and isoleucine metabolism: 26, 24
- Methionine and cysteine metabolism: 25, 27
- Arginine and proline metabolism: 23, 27
- Pyrimidine synthesis: 23, 31
- Starch and sucrose metabolism: 19, 12
- Ubiquinone and other terpenoid-quinone biosynthesis: 18, 0
- Peptide metabolism: 18, 3
- Purine catabolism: 17, 20
- Pyruvate metabolism: 17, 28
- Flavonoid, isoflavonoid, and polyphenol metabolism: 16, 13
- Tryptophan metabolism: 15, 14
- Histidine metabolism: 15, 26
- Pyrimidine catabolism: 14, 15
- Pentose phosphate pathway: 14, 19
- Fructose and mannose metabolism: 14, 24
- NAD metabolism: 14, 16
- Vitamin B12 metabolism: 13, 3
- Glycine, serine, alanine, and threonine metabolism: 13, 24
- Aminosugar metabolism: 12, 20
- Reactions with no subsystem: 12, 14
- Phenylalanine metabolism: 12, 21
- CoA synthesis: 11, 12
- Galactose metabolism: 11, 18
- Plant polysaccharide degradation: 11, 6
- Pentose and glucuronate interconversions: 11, 16
- Fatty acid oxidation: 11, 11
- Lysine metabolism: 11, 11
- Citric acid cycle: 11, 13
- Purine synthesis: 11, 17
- Propanoate metabolism: 9, 15
- Vitamin B6 metabolism: 8, 9
- Alanine and aspartate metabolism: 8, 13
- Urea cycle: 7, 8
- Miscellaneous: 7, 11
- Heme synthesis: 7, 2
- Squalene and cholesterol synthesis: 7, 15
- Sulfur metabolism: 6, 9
- Terpenoid backbone biosynthesis: 6, 3
- Vitamin B2 metabolism: 6, 11
- Glutamate metabolism: 6, 11
- Inositol phosphate metabolism: 6, 6
- Tyrosine metabolism: 5, 12
- Beta-alanine metabolism: 5, 9
- Butanoate metabolism: 5, 9
- Glutathione metabolism: 5, 8
- N-glycan degradation: 5, 3
- O-glycan degradation: 5, 2
- Thiamine metabolism: 5, 9
- Nucleotide salvage pathway: 4, 7
- Drug metabolism: 4, 3
- Nucleotide sugar metabolism: 4, 8
- Cholesterol metabolism: 4, 3
- Lipopolysaccharide biosynthesis: 4, 6
- Vitamin A metabolism: 4, 5
- Unassigned: 4, 9
- Sphingolipid metabolism: 3, 1
- Ascorbate and aldarate metabolism: 3, 4
- Tetrahydrobiopterin metabolism: 3, 3
- Benzoate degradation: 2, 4
- Zeatin biosynthesis: 2, 2
- Aminobenzoate degradation: 2, 2
- Biotin metabolism: 2, 5
- Atrazine degradation: 2, 2
- C5-branched dibasic acid metabolism: 2, 3
- Methane metabolism: 2, 2
- Glyoxylate and dicarboxylate metabolism: 2, 3
- Bile acid metabolism: 2, 3
- tRNA Charging: 2, 1
- Histone phosphorylation: 2, 5
- Limonene and pinene degradation: 2, 2
- ROS detoxification: 2, 3
- Taurine and hypotaurine metabolism: 2, 2
- Carbon fixation pathways in prokaryotes: 1, 1
- Steroid metabolism: 1, 1
- Toluene degradation: 1, 1
- Geraniol degradation: 1, 2
- Biosynthesis of siderophore group nonribosomal peptides: 1, 1
- Primary amine metabolism: 1, 2
- Cyanoamino acid metabolism: 1, 2
- Oxidative phosphorylation: 1, 2
- Lipoate metabolism: 1, 1
- Carbon fixation in photosynthetic organisms: 1, 1
- Selenoamino acid metabolism: 1, 1
- Others: 1, 3
- CoA catabolism: 1, 1
- Bile acid synthesis: 1, 2